Gut microbiome atlas model msp_0329: Glycolysis / Gluconeogenesis
Organism: Clostridium butyricum (metagenomic species pangenome msp_0329)
21 reactions.
The model file names no subsystems; reactions are grouped by the subsystem or pathway that their identifiers have in BiGG, VMH, KEGG or MetaCyc, so a group may be only a fragment of its pathway.

reaction | equation | compartment | EC | gene rule | PMID
2-Phospho-D-glycerate hydro-lyase | 2-Phospho-D-glycerate ⇌ H2O + Phosphoenolpyruvate | cytosol | 4.2.1.11 | - | -
ATP:pyruvate O2-phosphotransferase | ADP + Phosphoenolpyruvate → ATP + Pyruvate | cytosol | 2.7.1.40 | - | -
pyruvate:thiamin diphosphate acetaldehydetransferase | Pyruvate + TPP + H+ → CO2 + 2-Hydroxyethyl-ThPP | cytosol | 1.2.4.1, 2.2.1.6, 4.1.1.1 | - | -
(S)-Lactate:NAD+ oxidoreductase | NADH + Pyruvate + H+ → NAD + L-Lactate | cytosol | 1.1.1.27 | - | -
pyruvate:ferredoxin 2-oxidoreductase (CoA-acetylating) | CoA + Pyruvate + 2 Oxidizedferredoxin → CO2 + Acetyl-CoA + 2 H+ + 2 Reducedferredoxin | cytosol | 1.2.7.1 | - | -
Ethanol:NAD+ oxidoreductase | NAD + Ethanol ⇌ NADH + H+ + Acetaldehyde | cytosol | 1.1.1.1, 1.1.1.71 | - | -
Acetaldehyde:NAD+ oxidoreductase | H2O + NAD + Acetaldehyde → NADH + Acetate + 2 H+ | cytosol | 1.2.1.3, 1.2.1.5 | - | -
alpha-D-Glucose 1-phosphate 1,6-phosphomutase | Glucose-1-phosphate ⇌ D-glucose-6-phosphate | cytosol | 5.4.2.2, 5.4.2.5 | - | -
alpha-D-Glucose 6-phosphate ketol-isomerase | D-glucose-6-phosphate ⇌ beta-D-Glucose 6-phosphate | cytosol | 5.1.3.15, 5.3.1.9 | - | -
beta-D-Glucose 6-phosphate ketol-isomerase | beta-D-Glucose 6-phosphate ⇌ D-fructose-6-phosphate | cytosol | 5.3.1.9 | - | -
D-Glyceraldehyde-3-phosphate ketol-isomerase | Glyceraldehyde3-phosphate ⇌ Glycerone-phosphate | cytosol | 5.3.1.1 | - | -
D-Glyceraldehyde-3-phosphate:NAD+ oxidoreductase(phosphorylating) | NAD + Phosphate + Glyceraldehyde3-phosphate ⇌ NADH + 1,3-Bisphospho-D-glycerate | cytosol | 1.2.1.12, 1.2.1.13, 1.2.1.59 | - | -
ATP:3-phospho-D-glycerate 1-phosphotransferase | ADP + 1,3-Bisphospho-D-glycerate → ATP + H+ + 3-Phosphoglycerate | cytosol | 2.7.2.3 | - | -
2-Phospho-D-glycerate 2,3-phosphomutase | 2-Phospho-D-glycerate ⇌ 3-Phosphoglycerate | cytosol | 5.4.2.1, 5.4.2.4 | - | -
alpha-D-Glucose 1-epimerase | D-Glucose ⇌ beta-D-Glucose | cytosol | 5.1.3.3 | - | -
ATP:D-glucose 6-phosphotransferase | ATP + beta-D-Glucose → ADP + beta-D-Glucose 6-phosphate | cytosol | 2.7.1.1, 2.7.1.2 | - | -
Protein-N(pai)-phosphohistidine:sugar N(pai)-phosphotransferase | D-Glucose + H+ + Protein N-pros-phosphohistidine → D-glucose-6-phosphate + Protein histidine | cytosol | 2.7.1.69 | - | -
Protein-N(pai)-phosphohistidine:sugar N(pai)-phosphotransferase | H+ + Salicin + Protein N-pros-phosphohistidine → Salicin-6P + Protein histidine | cytosol | 2.7.1.69 | - | -
Salicin 6-phosphate glucohydrolase | H2O + Salicin-6P → beta-D-Glucose 6-phosphate + Saligenin | cytosol | 3.2.1.86 | - | -
Protein-N(pai)-phosphohistidine:sugar N(pai)-phosphotransferase | H+ + Ursin + Protein N-pros-phosphohistidine → Arbutin-6P + Protein histidine | cytosol | 2.7.1.69 | - | -
Arbutin 6-phosphate glucohydrolase | H2O + Arbutin-6P → Quinol + beta-D-Glucose 6-phosphate | cytosol | 3.2.1.86 | - | -